Propanoate metabolism in Escherichia coli C844 97
Subsystem of AGORA2 Escherichia coli C844 97, a genome-scale metabolic model of Escherichia coli C844 97, version 2.01. It holds 16 reactions and 36 genes.

reaction | equation | compartment | EC | gene rule | PMID
12PPDSDH: S Propane 1 2 diol dehydratase | (S)-propane-1,2-diol => H2O + Propanal | cytosol | 4.2.1.28 | (WP_001256914.1 or ECC84497_RS23180) or (WP_001090584.1 or ECC84497_RS23170) or (ECC84497_RS23175 or WP_000405036.1) | -
2HBO: 2-Hydroxybutyrate:NAD+ Oxidoreductase | 2-Hydroxybutyrate + NAD+ <=> 2-Oxobutanoate + H+ + NADH | cytosol | 1.1.1.27 | ECC84497_RS02705 | -
OBTFL: 2-Oxobutanoate formate lyase | 2-Oxobutanoate + CoA => Formate + Propanoyl-CoA | cytosol | 2.3.1.54 | (ECC84497_RS22100 or ECC84497_RS04720 or ECC84497_RS12920 or ECC84497_RS08070) or ECC84497_RS08070 | -
MCITS: 2-Methylcitrate Synthase | H2O + Oxaloacetate + Propanoyl-CoA => 2-methylcitrate(3-) + CoA + H+ | cytosol | 2.3.3.5 | (ECC84497_RS13190 or WP_001285915.1) or ECC84497_RS18045 | -
MCITD: 2-methylcitrate dehydratase | 2-methylcitrate(3-) => (Z)-but-2-ene-1,2,3-tricarboxylate + H2O | cytosol | 4.2.1.79 | ECC84497_RS13185 or WP_001275896.1 | -
MICITD: 2-methylisocitrate dehydratase | (Z)-but-2-ene-1,2,3-tricarboxylate + H2O => (2S,3R)-3-hydroxybutane-1,2,3-tricarboxylate | cytosol | 4.2.1.99 | - | -
MCITL2: methylisocitrate lyase | (2S,3R)-3-hydroxybutane-1,2,3-tricarboxylate <=> Pyruvate + Succinate | cytosol | 4.1.3.30 | ECC84497_RS13195 or WP_000052192.1 | -
MALCOAPYRCT: Malonyl CoA pyruvate carboxytransferase | Malonyl-CoA + Pyruvate <=> Acetyl-CoA + Oxaloacetate | cytosol | - | ECC84497_RS19355 | -
PYRCT: S 2 Methyl 3 oxopropanoyl CoA pyruvate carboxyltransferase | (S)-methylmalonyl-CoA(5-) + Pyruvate <=> Oxaloacetate + Propanoyl-CoA | cytosol | - | ECC84497_RS19355 | -
PPCOACAT: Propanoyl-CoA:acetyl-CoA C-acyltransferase | choloyl-CoA(4-) + Propanoyl-CoA <=> 3alpha,7alpha,12alpha-trihydroxy-24-oxo-5beta-cholestan-26-oyl-CoA(4-) + CoA | cytosol | - | ECC84497_RS13165 or WP_001298545.1 | -
PTA2: Phosphate acetyltransferase | phosphate + Propanoyl-CoA => CoA + Propanoyl phosphate | cytosol | 2.3.1.8 | WP_000086709.1 or WP_000583000.1 or ECC84497_RS00260 | -
PPAKr: Propionate kinase | ADP + Propanoyl phosphate <=> ATP + Propionate | cytosol | 2.7.2.1 | (ECC84497_RS00255 or ECC84497_RS08075 or WP_000095707.1) or (ECC84497_RS08075 or WP_001339980.1) or (WP_001339980.1 or ECC84497_RS08075) | -
ACCOAL: Acetate Coenzyme A Ligase (ADP-Forming) | ATP + CoA + Propionate => ADP + phosphate + Propanoyl-CoA | cytosol | 6.2.1.13 | (WP_000078225.1 or ECC84497_RS18435) and unknown gene | -
3HPPD: 3-Hydroxypropionate Dehydrogenase | 3-hydroxypropionate + NAD+ <=> H+ + 3-oxopropanoate + NADH | cytosol | 1.1.1.59 | ECC84497_RS14320 | -
MMSAD5: 3-Oxopropanoate:NADP+ oxidoreductase (decarboxylating, CoA-acetylating) | CoA + 3-oxopropanoate + NADP+ <=> H+ + Malonyl-CoA + NADPH | cytosol | - | WP_001289173.1 or ECC84497_RS16520 or WP_000799946.1 | -
AACOAT: Acetoacetyl Coenzyme A:Acetate Coa-Transferase | Acetoacetate + ATP + CoA => Acetoacetyl-CoA + AMP + Diphosphate | cytosol | 6.2.1.16 | (ECC84497_RS07515 or WP_001295492.1) and unknown gene | -